Path2Models BMID000000142746: Tetracycline biosynthesis
Organism: Pseudomonas aeruginosa DK2
1 reaction and 5 genes.
The model assigns no subsystems; reactions are grouped by the KEGG pathway of their KEGG reaction, so a group may be only a fragment of its pathway. Arrows are two-way because the pipeline did not curate directions.

reaction | equation | compartment | EC | gene rule | PMID
Acetyl-CoA:carbon-dioxide ligase (ADP-forming) | H(+) + malonyl-CoA(5-) + ADP + phosphate <=> acetyl-CoA(4-) + ATP + bicarbonate | intracellular | 6.4.1.2 | PADK2_02485 or PADK2_06145 or PADK2_08775 or PADK2_25720 or PADK2_25725 | -

Genes: PADK2_02485, PADK2_06145, PADK2_08775, PADK2_25720, PADK2_25725